One subsystem of 13568_2018_635_MOESM2_ESM (zoey-rw/soil_microbe_GEMs), a genome-scale metabolic model of an organism or community that the file does not name: 11 reactions and 9 genes.
The model file names no subsystems; reactions are grouped by the subsystem or pathway that their identifiers have in BiGG, VMH, KEGG or MetaCyc, so a group may be only a fragment of its pathway.

1. L-asparagine hydro-lyase (3-cyanoalanine-forming), EC 4.1.1.17
   Ornithine -> CO2 + Putrescine  (cytoplasm)

2. L-Ornithine ammonia-lyase(cyclizing), EC 4.3.1.12
   Ornithine -> NH3 + L-Proline  (cytoplasm)

3. L-arginine carboxy-lyase (agmatine-forming), EC 4.1.1.19
   L-Arginine -> CO2 + Agmatine  (cytoplasm)
   Genes: Nmar_1180

4. Agmatine amidinohydrolase, EC 3.5.3.11
   H2O + Agmatine -> Putrescine + Urea  (cytoplasm)
   Genes: Nmar_0925

5. Carbamoyl-phosphate:L-ornithine carbamoyltransferase, EC 2.1.3.3
   Ornithine + Carbamoylphosphate -> Phosphate + Citrulline  (cytoplasm)
   Genes: Nmar_0397

6. Creatinine amidohydrolase, EC 3.5.2.10
   H2O + Creatinine <-> Creatine  (cytoplasm)
   Genes: Nmar_0222

7. N2-Acetyl-L-ornithine:2-oxoglutarate aminotransferase, EC 2.6.1.11
   2-Oxoglutarate + N-Acetylornithine <-> L-Glutamate + 2-Acetamido-5-oxopentanoate  (cytoplasm)
   Genes: Nmar_1291

8. L-erythro-4-hydroxyglutamate:2-oxoglutarate aminotransferase, EC 2.6.1.1, 2.6.1.23
   2-Oxoglutarate + 4-Hydroxy-L-glutamate <-> 4-Hydroxy-2-oxoglutarate + L-Glutamate  (cytoplasm)
   Genes: Nmar_0546 or Nmar_0865

9. L-Ornithine carboxy-lyase, EC 4.1.1.3, 4.1.2.14, 4.1.3.16
   4-Hydroxy-2-oxoglutarate <-> Pyruvate + Glyoxalate  (cytoplasm)

10. ATP:N-acetyl-L-glutamate 5-phosphotransferase, EC 2.7.2.8
   ATP + N-Acetyl-L-glutamate -> ADP + n-acetylglutamyl-phosphate  (cytoplasm)
   Genes: Nmar_1290

11. N-acetyl-L-glutamate-5-semialdehyde:NADP + 5-oxidoreductase (phosphrylating), EC 1.2.1.38
   H+ + NADPH + n-acetylglutamyl-phosphate -> Phosphate + NADP + 2-Acetamido-5-oxopentanoate  (cytoplasm)
   Genes: Nmar_1289

Genes: Nmar_1180, Nmar_0925, Nmar_0397, Nmar_0222, Nmar_1291, Nmar_1290, Nmar_1289, Nmar_0546, Nmar_0865

Subsystem: Arginine and proline metabolism